pcm.v1 (emilpaulitz/PCM): Starch and sucrose metabolism
Organism: Arabidopsis thaliana
8 reactions and 5 genes.

1. UDP-glucose:glycogen 4-alpha-D-glucosyltransferase, EC 2.4.1.242
   UDP-Glucose + Starch, X+1 glucose units -> Uridine diphosphate + H+, proton + Starch, X+2 glucose units  (chloroplast)
   Genes: GBSS1 [At1g32900]

2. NDP-glucose:1,4-alpha-D-glucan 4-alpha-D-glucosyltransferase, EC 2.4.1.242
   Starch, X+1 glucose units + NDP-glucose <-> NDP + Starch, X+2 glucose units  (chloroplast)
   Genes: GBSS1 [At1g32900]

3. NDP-glucose:1,4-alpha-D-glucan 4-alpha-D-glucosyltransferase, EC 2.4.1.242
   NDP-glucose + Starch, X+2 glucose units <-> NDP + Starch, X+3 glucose units  (chloroplast)
   Genes: GBSS1 [At1g32900]

4. 1,4-alpha-D-Glucan:orthophosphate alpha-D-glucosyltransferase, EC 3.2.1.1, 2.4.1.1
   Orthophosphate + Starch, X+3 glucose units <-> Glucose 1-phosphate + Starch, X+2 glucose units  (chloroplast)
   Genes: AMY3 [At1g69830]

5. UDP-glucose:glycogen 4-alpha-D-glucosyltransferase, EC 2.4.1.242
   UDP-Glucose + Starch, X+2 glucose units -> Uridine diphosphate + H+, proton + Starch, X+3 glucose units  (chloroplast)
   Genes: GBSS1 [At1g32900]

6. sucrose 6-phosphate fructohydrolase
   H2O, water + Sucrose 6-phosphate -> D-Glucose 6-phosphate + D-Fructose  (chloroplast)
   Genes: INV-E [At5g22510]
   Note: Imported from aragem model, gpr from Uniprot

7. D-glucose-6-phosphate aldose-ketose-isomerase, EC 5.3.1.9
   D-Glucose 6-phosphate <-> D-Fructose 6-phosphate  (chloroplast)
   Genes: PGI1 [At4g24620]

8. UDP-glucose:D-fructose 2-alpha-D-glucosyltransferase
   UDP-Glucose + D-Fructose -> Uridine diphosphate + H+, proton + Sucrose  (chloroplast)
   Genes: SUS2 [At5g49190]
   Note: Evidence and GPR from Uniprot or BRENDA

Genes: GBSS1, PGI1, AMY3, INV-E, SUS2